One subsystem of Latilactobacillus_curvatus_ELA214061__testmultiplegenomes.RAST.fbamodel (TheMEMOLab/SalmonMicrobialGenomeAtlas_SMGA), a genome-scale metabolic model of Latilactobacillus curvatus: 6 reactions and 3 genes.
The model file names no subsystems; reactions are grouped by the subsystem or pathway that their identifiers have in BiGG, VMH, KEGG or MetaCyc, so a group may be only a fragment of its pathway.

1. Creatinine iminohydrolase, EC 3.5.4.1, 3.5.4.21
   H2O + H+ + Creatinine <=> NH3 + N-Methylhydantoin  (cytosol_0)
   Genes: Latilactobacillus_curvatus_ELA214061__testmultiplegenomes.RAST.CDS.277

2. L-glutamate 5-semialdehyde dehydratase (spontaneous)
   L-Glutamate5-semialdehyde => H2O + H+ + 1-Pyrroline-5-carboxylate  (cytosol_0)
   Genes: unknown gene

3. L-Proline:NADP+ 5-oxidoreductase, EC 1.5.1.2
   NADP + L-Proline <=> NADPH + 2 H+ + 1-Pyrroline-5-carboxylate  (cytosol_0)
   Genes: Latilactobacillus_curvatus_ELA214061__testmultiplegenomes.RAST.CDS.1775

4. L-Proline:NAD+ 5-oxidoreductase, EC 1.5.1.2
   NAD + L-Proline <=> NADH + 2 H+ + 1-Pyrroline-5-carboxylate  (cytosol_0)
   Genes: Latilactobacillus_curvatus_ELA214061__testmultiplegenomes.RAST.CDS.1775

5. N2-Acetyl-L-ornithine amidohydrolase, EC 3.5.1.14, 3.5.1.16
   H2O + N-Acetylornithine <=> Acetate + Ornithine  (cytosol_0)
   Genes: Latilactobacillus_curvatus_ELA214061__testmultiplegenomes.RAST.CDS.787

6. N-acetyl-L-citrulline amidohydrolase, EC 3.5.1.16
   H2O + N-Acetyl-L-citrulline <=> Acetate + Citrulline  (cytosol_0)
   Genes: Latilactobacillus_curvatus_ELA214061__testmultiplegenomes.RAST.CDS.787

Genes: Latilactobacillus_curvatus_ELA214061__testmultiplegenomes.RAST.CDS.277, Latilactobacillus_curvatus_ELA214061__testmultiplegenomes.RAST.CDS.1775, Latilactobacillus_curvatus_ELA214061__testmultiplegenomes.RAST.CDS.787

Subsystem: Arginine and proline metabolism